AGORA2 Bacillus cereus Rock3 44: Plant polysaccharide degradation
Organism: Bacillus cereus Rock3 44
7 reactions and 3 genes.

- H2O + Melibiose => D-Galactose + D-glucose in the cytosol. a-galactosidase (melibiose) (EC 3.2.1.22), encoded by BCERE0022_RS11895 or BCERE0022_RS11900.
- H2O + Stachyose <=> D-Galactose + Raffinose in the cytosol. a-galactosidase (stachyose) (EC 3.2.1.22), encoded by BCERE0022_RS11895 or BCERE0022_RS11900.
- H2O + Raffinose => D-Galactose + Sucrose in the cytosol. Raffinose galactohydrolase (EC 3.2.1.22), encoded by BCERE0022_RS11895 or BCERE0022_RS11900.
- H2O + Sucrose => D-Fructose + D-glucose in the cytosol. sucrose hydrolyzing enzyme (EC 3.2.1.26), encoded by BCERE0022_RS15845.
- 2 H2O + Kestose (2 fru, 1 glc inulin-type fructo-oligosaccharide) => 2 D-Fructose + D-glucose in the extracellular space. Beta-2-1 fructan degradation, extracellular (EC 3.2.1.65), no gene assigned.
- 4 H2O + Kestopentaose (4 fru, 1 glc inulin-type fructo-oligosaccharide) => 4 D-Fructose + D-glucose in the extracellular space. Beta-2-1 fructan degradation, extracellular (EC 3.2.1.65), no gene assigned.
- 3 H2O + Kestotetraose (3 fru, 1 glc inulin-type fructo-oligosaccharide) => 3 D-Fructose + D-glucose in the extracellular space. Beta-2-1 fructan degradation, extracellular (EC 3.2.1.65), no gene assigned.

Genes: BCERE0022_RS11895, BCERE0022_RS11900, BCERE0022_RS15845